One subsystem of L_lactis_fbc_delGLNS_delGLUSx_delGLUSy (behzadk/ParaGEM), a genome-scale metabolic model of an organism or community that the file does not name: 16 reactions and 6 genes.
The model file names no subsystems; reactions are grouped by the subsystem or pathway that their identifiers have in BiGG, VMH, KEGG or MetaCyc, so a group may be only a fragment of its pathway.

1. Acetyl-CoA C-acyltransferase (decanoyl-CoA) (r), EC 2.3.1.9
   3-Oxododecanoyl-CoA + CoA => Acetyl-CoA + Decanoyl-CoA (n-C10:0CoA)  (cytosol)
   Genes: AAK05881_1

2. Acetyl-CoA C-acetyltransferase, EC 2.3.1.9
   2 Acetyl-CoA <=> Acetoacetyl-CoA + CoA  (cytosol)
   Genes: AAK05669_1 or AAK05881_1

3. Acetyl-CoA C-acyltransferase (butanoyl-CoA) (r), EC 2.3.1.9
   Acetyl-CoA + Butanoyl-CoA <=> 3-Oxohexanoyl-CoA + CoA  (cytosol)
   Genes: AAK05669_1 or AAK05881_1

4. Acetyl-CoA C-acyltransferase (hexanoyl-CoA) (r), EC 2.3.1.9
   Acetyl-CoA + Hexanoyl-CoA (n-C6:0CoA) <=> 3-Oxooctanoyl-CoA + CoA  (cytosol)
   Genes: AAK05881_1

5. Acetyl-CoA C-acyltransferase (octanoyl-CoA) (r), EC 2.3.1.9
   Acetyl-CoA + Octanoyl-CoA (n-C8:0CoA) <=> 3-Oxodecanoyl-CoA + CoA  (cytosol)
   Genes: AAK05881_1

6. Acetyl-CoA C-acyltransferase (dodecanoyl-CoA) (r), EC 2.3.1.9
   Acetyl-CoA + Dodecanoyl-CoA (n-C12:0CoA) <=> 3-Oxotetradecanoyl-CoA + CoA  (cytosol)
   Genes: AAK05881_1

7. Acetyl-CoA C-acyltransferase (tetradecanoyl-CoA) (r), EC 2.3.1.9
   Acetyl-CoA + Tetradecanoyl-CoA (n-C14:0CoA) <=> 3-Oxohexadecanoyl-CoA + CoA  (cytosol)
   Genes: AAK05881_1

8. Acetyl-CoA carboxylase, EC 6.4.1.2
   Acetyl-CoA + ATP + Bicarbonate => ADP + H+ + Malonyl-CoA + Phosphate  (cytosol)

9. Malonyl-CoA-ACP transacylase, EC 2.3.1.86
   Acyl carrier protein + Malonyl-CoA <=> CoA + Malonyl-[acyl-carrier protein]  (cytosol)
   Genes: AAK04870_1 and AAK04871_1

10. Beta-ketoacyl-ACP synthase, EC 2.3.1.86
   Acetyl-ACP + H+ + Malonyl-[acyl-carrier protein] => Acyl carrier protein + Acetoacetyl-ACP + CO2  (cytosol)
   Genes: AAK04873_1

11. Acetyl-CoA ACP transacylase, EC 2.3.1.86
   Acyl carrier protein + Acetyl-CoA <=> Acetyl-ACP + CoA  (cytosol)
   Genes: AAK04869_1 and AAK04870_1

12. Beta-ketoacyl-ACP synthase (2), EC 2.3.1.180
   Acetyl-CoA + H+ + Malonyl-[acyl-carrier protein] => Acetoacetyl-ACP + CO2 + CoA  (cytosol)
   Genes: AAK04869_1

13. Malonyl-ACP decarboxylase, EC 4.1.1.87
   H+ + Malonyl-[acyl-carrier protein] => Acetyl-ACP + CO2  (cytosol)
   Genes: AAK04873_1

14. Acyl-CoA dehydrogenase (decanoyl-CoA), EC 1.3.99.3
   Decanoyl-CoA (n-C10:0CoA) + FAD <=> Trans-Dec-2-enoyl-CoA + FADH2  (cytosol)

15. Acyl-CoA dehydrogenase (octadecanoyl-CoA)
   FAD + Stearoyl-CoA (n-C18:0CoA) <=> FADH2 + Trans-Octadec-2-enoyl-CoA  (cytosol)

16. 3-cis-2-trans-enoyl-CoA isomerase, EC 5.3.3.8
   Octadecenoyl-CoA (n-C18:1CoA) <=> Trans-Octadec-2-enoyl-CoA  (cytosol)

Subsystem: Membrane Lipid Metabolism